Model Exported from COBRA Toolbox (emilpaulitz/PCM): pyruvate decarboxylation
Organism: an organism or community that the file does not name
7 reactions and 5 genes.

1. Pyr dehydrogenase, EC 1.2.4.1
   (R)-N6-lipoyl-L-lysyl-[protein] + 2-(alpha-Hydroxyethyl)thiamine diphosphate + 0.0225383 prot_G00089 => ThPP, Thiamine pyrophosphate + (R)-N6-(S8-acetyldihydrolipoyl)-L-lysine residue  (chloroplast)
   Genes: ATAre_2_1G10090

2. DHL acetyltransferase, EC 2.3.1.12
   (R)-N6-(S8-acetyldihydrolipoyl)-L-lysine residue + CoA + 2.02639 prot_G00230 => [FA0705] CoA 2:0 [Acetyl coenzyme A] + (R)-N6-dihydrolipoyl-L-lysyl-(protein)  (chloroplast)
   Genes: ATAre_2_1G40350

3. DHL acetyltransferase (reversible), EC 2.3.1.12
   [FA0705] CoA 2:0 [Acetyl coenzyme A] + (R)-N6-dihydrolipoyl-L-lysyl-(protein) + 2.02639 prot_G00230 => (R)-N6-(S8-acetyldihydrolipoyl)-L-lysine residue + CoA  (chloroplast)
   Genes: ATAre_2_1G40350

4. DHL acetyltransferase, EC 2.3.1.12
   (R)-N6-(S8-acetyldihydrolipoyl)-L-lysine residue + CoA + 2.11043 prot_G00926 => [FA0705] CoA 2:0 [Acetyl coenzyme A] + (R)-N6-dihydrolipoyl-L-lysyl-(protein)  (chloroplast)
   Genes: ATAre_2_3G34700

5. DHL acetyltransferase (reversible), EC 2.3.1.12
   [FA0705] CoA 2:0 [Acetyl coenzyme A] + (R)-N6-dihydrolipoyl-L-lysyl-(protein) + 2.11043 prot_G00926 => (R)-N6-(S8-acetyldihydrolipoyl)-L-lysine residue + CoA  (chloroplast)
   Genes: ATAre_2_3G34700

6. Pyr dehydrogenase, EC 1.2.4.1
   (R)-N6-lipoyl-L-lysyl-[protein] + 2-(alpha-Hydroxyethyl)thiamine diphosphate + 0.0210997 prot_G00258 => ThPP, Thiamine pyrophosphate + (R)-N6-(S8-acetyldihydrolipoyl)-L-lysine residue  (chloroplast)
   Genes: ATAre_2_1G36680

7. Pyr dehydrogenase, EC 1.2.4.1
   (R)-N6-lipoyl-L-lysyl-[protein] + 2-(alpha-Hydroxyethyl)thiamine diphosphate + 0.0209499 prot_G00472 => ThPP, Thiamine pyrophosphate + (R)-N6-(S8-acetyldihydrolipoyl)-L-lysine residue  (chloroplast)
   Genes: ATAre_2_2G33490

Genes: ATAre_2_1G40350, ATAre_2_3G34700, ATAre_2_1G10090, ATAre_2_1G36680, ATAre_2_2G33490